iEco1339_MG1655 (cslavenc/allofbiologyateth): Nitrogen Metabolism
Organism: Escherichia coli str. K-12 substr. MG1655
13 reactions and 16 genes.

reaction | equation | compartment | EC | gene rule | PMID
r_42A12BOOXPP: 4-(2-Aminoethyl)-1,2-benzenediol:oxygen oxidoreductase(deaminating)(flavin-containing) | Dopamine + H2O + O2 => Ammonium + 3,4-Dihydroxyphenylacetaldehyde + Hydrogen peroxide | periplasm | 1.4.3.6 | tynA | -
r_ALLTN: allantoinase | H2O + Allantoin => Allantoate + H+ | cytosol | 3.5.2.5 | allB | -
r_CYNTAH: Cyanate aminohydrolase | 3 H+ + Cyanate + Bicarbonate => 2 CO2 + Ammonium | cytosol | - | cynS | -
r_NHFRBO: NADH:flavorubredoxin oxidoreductase | 2 Nitric oxide + H+ + Nicotinamide adenine dinucleotide - reduced => Nicotinamide adenine dinucleotide + H2O + Nitrous oxide | cytosol | - | norV and norW | -
r_NO3R1BPP: Nitrate reductase (Ubiquinol-8) | Nitrate [periplasm] + Ubiquinol-8 [cytosol] => Nitrite [periplasm] + H2O [periplasm] + Ubiquinone-8 [cytosol] | several | 1.7.99.4 | napC and napB and napH and napG and napA | -
r_NTRIR3PP: nitrite Reductase (Ubiquinole-8, periplasm) | Nitrite [periplasm] + 3 Ubiquinol-8 [cytosol] + 2 H+ [periplasm] => 3 Ubiquinone-8 [cytosol] + Ammonium [periplasm] + 2 H2O [periplasm] | several | - | nrfA and nrfB and nrfC and nrfD | -
r_NTRIR4PP: nitrite Reductase (Menaquinole-8, periplasm) | 3 Menaquinol 8 [cytosol] + Nitrite [periplasm] + 2 H+ [periplasm] => 3 Menaquinone 8 [cytosol] + Ammonium [periplasm] + 2 H2O [periplasm] | several | - | nrfA and nrfB and nrfC and nrfD | -
r_NO3R2BPP: Nitrate reductase (Menaquinol-8) (periplasm) | Nitrate [periplasm] + Menaquinol 8 [cytosol] => Menaquinone 8 [cytosol] + H2O [periplasm] + Nitrite [periplasm] | several | 1.7.99.4 | napC and napB and napA | -
r_NODOX: nitric oxide dioxygenase | Nicotinamide adenine dinucleotide - reduced + 2 O2 + 2 Nitric oxide => Nicotinamide adenine dinucleotide + H+ + 2 Nitrate | cytosol | 1.14.12.17 | hmp | -
r_NODOY: nitric oxide dioxygenase | 2 Nitric oxide + 2 O2 + Nicotinamide adenine dinucleotide phosphate - reduced => H+ + Nicotinamide adenine dinucleotide phosphate + 2 Nitrate | cytosol | 1.14.12.17 | hmp | -
r_PEAMNOPP: Phenethylamine oxidase | Phenethylamine + H2O + O2 => Hydrogen peroxide + Ammonium + Phenylacetaldehyde | periplasm | 1.4.3.6 | tynA | -
r_TYROXDAPP: Tyramine:oxygen oxidoreductase(deaminating)(flavin-containing) (periplasm) | Tyramine + O2 + H2O => 4-Hydroxyphenylacetaldehyde + Ammonium + Hydrogen peroxide | periplasm | 1.4.3.6 | tynA | -
r_UGLYCH: Ureidoglycolate hydrolase | (-)-Ureidoglycolate + H2O + 2 H+ => Glyoxylate + 2 Ammonium + CO2 | cytosol | 3.5.3.19 | allA | -

Genes: tynA, allB, cynS, norV, norW, napC, napB, napH, napG, napA, hmp, nrfA, nrfB, nrfC, nrfD, allA